filtered-Reactions.tbl (DriesClose/Validation-PaRMMoSaHN): toxoflavin biosynthesis
Organism: an organism or community that the file does not name
4 reactions and 2 genes.

- 3 H2O + GTP => 3 H+ + PPi + Formate + 2,5-Diamino-6-(5'-phosphoribosylamino)-4-pyrimidineone in the cytosol. GTP 7,8-8,9-dihydrolase (diphosphate-forming) (EC 3.5.4.25), encoded by NOEMGP_18940.
- H+ + H2O + 2,5-Diamino-6-(5'-phosphoribosylamino)-4-pyrimidineone => NH3 + 5-Amino-6--5-phosphoribosylaminouracil in the cytosol. 2,5-Diamino-6-hydroxy-4-(5-phosphoribosylamino)-pyrimidine 2-aminohydrolase (EC 3.5.4.26), encoded by NOEMGP_18930.
- NADP + 5-Amino-6--5-phosphoribitylaminouracil <=> H+ + NADPH + 5-Amino-6--5-phosphoribosylaminouracil in the cytosol. 5-amino-6-(5-phosphoribitylamino)uracil:NADP+ 1'-oxidoreductase (EC 1.1.1.193), encoded by NOEMGP_18930.
- H+ + H2O + 2,5-diamino-6-ribitylamino-4(3H)-pyrimidinone 5'-phosphate => NH3 + 5-Amino-6--5-phosphoribitylaminouracil in the cytosol. 2,5-diamino-6-ribitylamino-4(3H)-pyrimidinone 5'-phosphate deaminase (EC 3.5.4.26), encoded by NOEMGP_18930.

Genes: NOEMGP_18940, NOEMGP_18930